A KEGG organism pathway
Organism: Burkholderia dolosa (Prokaryotes > Bacteria > Betaproteobacteria > Burkholderia) (part 2 of 3)
Derived from the reference map by orthology, which does not show that the pathway is active here.

[Further reactions]
  L-2-Aminoadipate 6-semialdehyde <=> L-2-Aminoadipate (R13037). Catalysed by L-aminoadipate-semialdehyde dehydrogenase: AK34_3365.
  (R)-2-Hydroxyglutarate <=> 2-Oxoglutarate (R13036, EC 1.1.-.-). Catalysed by (R)-2-hydroxyglutarate dehydrogenase: AK34_5376.
  Glycine <=> L-Serine. 5,10-Methylenetetrahydrofolate + Glycine + H2O <=> Tetrahydrofolate + L-Serine (R00945, EC 2.1.2.1). Catalysed by glycine hydroxymethyltransferase: AK34_2370, glyA2 (AK34_3468).
  Hydroxypyruvate <=> D-Glycerate. D-Glycerate + NAD+ <=> Hydroxypyruvate + NADH + H+ (R01388, EC 1.1.1.81). Catalysed by glyoxylate/hydroxypyruvate/2-ketogluconate reductase: ghrB (AK34_1379), AK34_2070; glyoxylate/hydroxypyruvate reductase: AK34_149, AK34_5742.
  D-Glycerate <=> 2-Phospho-D-glycerate. D-Glycerate + ATP <=> 2-Phospho-D-glycerate + ADP (R08572, EC 2.7.1.165). Catalysed by glycerate 2-kinase: AK34_1196.
  2-Phospho-D-glycerate <=> Phosphoenolpyruvate. 2-Phospho-D-glycerate <=> Phosphoenolpyruvate + H2O (R00658, EC 4.2.1.11). Catalysed by enolase 1/2/3: eno (AK34_1000).
  trans-Cinnamate <=> cis-3-(3-Carboxyethenyl)-3,5-cyclohexadiene-1,2-diol. trans-Cinnamate + Oxygen + NADH + H+ <=> cis-3-(3-Carboxyethenyl)-3,5-cyclohexadiene-1,2-diol + NAD+ (R06783, EC 1.14.12.19). Catalysed by 3-phenylpropionate/trans-cinnamate dioxygenase ferredoxin reductase component: AK34_3792, AK34_408; 3-phenylpropionate/trans-cinnamate dioxygenase ferredoxin component: AK34_3780, AK34_407.
  trans-3-Hydroxycinnamate <=> trans-2,3-Dihydroxycinnamate. trans-3-Hydroxycinnamate + Oxygen + NADH + H+ <=> trans-2,3-Dihydroxycinnamate + H2O + NAD+ (R06787, EC 1.14.13.127). Catalysed by 3-(3-hydroxy-phenyl)propionate hydroxylase: AK34_2355.
  Acetate <=> Acetyl-CoA. ATP + Acetate + CoA <=> AMP + Diphosphate + Acetyl-CoA (R00235, EC 6.2.1.1). Catalysed by acetyl-CoA synthetase: AK34_1850, AK34_3563, AK34_5313, acs (AK34_5434), acs (AK34_925).
  10-Formyltetrahydrofolate <=> 5,10-Methenyltetrahydrofolate. 5,10-Methenyltetrahydrofolate + H2O <=> 10-Formyltetrahydrofolate + H+ (R01655, EC 3.5.4.9). Catalysed by methylenetetrahydrofolate dehydrogenase (NADP+) / methenyltetrahydrofolate cyclohydrolase: AK34_967.
  5,10-Methenyltetrahydrofolate <=> 5,10-Methylenetetrahydrofolate. 5,10-Methylenetetrahydrofolate + NADP+ <=> 5,10-Methenyltetrahydrofolate + NADPH (R01220, EC 1.5.1.5). Catalysed by methylenetetrahydrofolate dehydrogenase (NADP+) / methenyltetrahydrofolate cyclohydrolase: AK34_967.
  5,10-Methylenetetrahydrofolate <=> 5-Methyltetrahydrofolate. 5-Methyltetrahydrofolate + NAD+ <=> 5,10-Methylenetetrahydrofolate + NADH + H+ (R07168, EC 1.5.1.54). Catalysed by methylenetetrahydrofolate reductase (NADH): metF (AK34_2879).
  Nicotinate <=> 6-Hydroxynicotinate. Nicotinate + H2O + 2 Ferricytochrome <=> 6-Hydroxynicotinate + 2 Ferrocytochrome + 2 H+ (R09473, EC 1.17.2.1). Catalysed by nicotinate dehydrogenase subunit A: AK34_5643; nicotinate dehydrogenase subunit B: AK34_5644.
  (2R)-3-Sulfolactate <=> 3-Sulfopyruvate. (2R)-3-Sulfolactate + NAD+ <=> 3-Sulfopyruvate + NADH + H+ (R07136, EC 1.1.1.37). Catalysed by malate dehydrogenase: mdh.
  D-Galactonate <=> 2-Dehydro-3-deoxy-D-galactonate. D-Galactonate <=> 2-Dehydro-3-deoxy-D-galactonate + H2O (R03033, EC 4.2.1.6). Catalysed by galactonate dehydratase: AK34_422, AK34_4335.
  L-Aspartate <=> 4-Phospho-L-aspartate. ATP + L-Aspartate <=> ADP + 4-Phospho-L-aspartate (R00480, EC 2.7.2.4). Catalysed by aspartate kinase: AK34_1030.
  4-Phospho-L-aspartate <=> L-Aspartate 4-semialdehyde. L-Aspartate 4-semialdehyde + Orthophosphate + NADP+ <=> 4-Phospho-L-aspartate + NADPH + H+ (R02291, EC 1.2.1.11). Catalysed by aspartate-semialdehyde dehydrogenase: asd (AK34_4474).
  3-Oxopropanoate <=> Acetyl-CoA. 3-Oxopropanoate + CoA + NAD+ <=> Acetyl-CoA + CO2 + NADH + H+ (R00705, EC 1.2.1.18, 1.2.1.27). Catalysed by malonate-semialdehyde dehydrogenase (acetylating) / methylmalonate-semialdehyde dehydrogenase: mmsA (AK34_1740), mmsA (AK34_3564).
  3-Oxopropanoate <=> Acetyl-CoA. 3-Oxopropanoate + CoA + NADP+ <=> Acetyl-CoA + CO2 + NADPH + H+ (R00706, EC 1.2.1.18). Catalysed by malonate-semialdehyde dehydrogenase (acetylating) / methylmalonate-semialdehyde dehydrogenase: mmsA.
  D-Fructose 6-phosphate <=> D-Fructose 1,6-bisphosphate. ATP + D-Fructose 6-phosphate <=> ADP + D-Fructose 1,6-bisphosphate (R00756, EC 2.7.1.11). Catalysed by 6-phosphofructokinase 2: AK34_5107.
  (S)-Malate <=> Pyruvate + CO2. (S)-Malate + NADP+ <=> Pyruvate + CO2 + NADPH + H+ (R00216, EC 1.1.1.40). Catalysed by malate dehydrogenase (oxaloacetate-decarboxylating)(NADP+): AK34_2514, AK34_2837.
  Acetaldehyde <=> Acetate. Acetaldehyde + NAD+ + H2O <=> Acetate + NADH + H+ (R00710, EC 1.2.1.3). Catalysed by aldehyde dehydrogenase (NAD+): AK34_4380, AK34_5724, AK34_666.
  Acetaldehyde <=> Acetate. Acetaldehyde + NADP+ + H2O <=> Acetate + NADPH + H+ (R00711, EC 1.2.1.-). Catalysed by aldehyde dehydrogenase: acoD (AK34_2952).
  Glycolate <=> Glyoxylate. Glycolate + NADP+ <=> Glyoxylate + NADPH + H+ (R00465, EC 1.1.1.79). Catalysed by glyoxylate/hydroxypyruvate/2-ketogluconate reductase: ghrB, AK34_2070; glyoxylate/hydroxypyruvate reductase: AK34_149, AK34_5742.
  Glycolate <=> Glyoxylate. Glycolate + Oxygen <=> Glyoxylate + Hydrogen peroxide (R00475, EC 1.1.3.15). Catalysed by glycolate dehydrogenase FAD-linked subunit: AK34_2416; glycolate dehydrogenase FAD-binding subunit: AK34_2417; glycolate dehydrogenase iron-sulfur subunit: AK34_2418.
  Glycolate <=> Glyoxylate. Glycolate + Acceptor <=> Glyoxylate + Reduced acceptor (R00476, EC 1.1.99.14). Catalysed by glycolate dehydrogenase FAD-linked subunit: AK34_2416; glycolate dehydrogenase FAD-binding subunit: AK34_2417; glycolate dehydrogenase iron-sulfur subunit: AK34_2418.
  Succinate <=> Succinyl-CoA. Succinyl-CoA + Acetate <=> Acetyl-CoA + Succinate (R10343, EC 2.8.3.18). Catalysed by succinyl-CoA:acetate CoA-transferase: AK34_4225.
  Fumarate + Acetoacetate <=> 4-Fumarylacetoacetate. Acetoacetate + Fumarate <=> 4-Fumarylacetoacetate + H2O (R01364, EC 3.7.1.2). Catalysed by fumarylacetoacetase: fahA (AK34_2351); fumarylacetoacetate (FAA) hydrolase: AK34_195.
  (S)-Malate <=> Glyoxylate. (S)-Malate + CoA <=> Acetyl-CoA + H2O + Glyoxylate (R00472, EC 2.3.3.9). Catalysed by malate synthase: aceB (AK34_1055), glcB (AK34_4985).
  Pyruvate <=> Phosphoenolpyruvate. ATP + Pyruvate <=> ADP + Phosphoenolpyruvate (R00200, EC 2.7.1.40). Catalysed by pyruvate kinase: pyk (AK34_463).
  Phosphoenolpyruvate <=> 3-Phosphonopyruvate (R00661, EC 5.4.2.9). Catalysed by phosphoenolpyruvate phosphomutase: aepX (AK34_4230).
  3-Phosphonopyruvate <=> Phosphonoacetaldehyde. 3-Phosphonopyruvate <=> Phosphonoacetaldehyde + CO2 (R04053, EC 4.1.1.82). Catalysed by phosphonopyruvate decarboxylase: aepY (AK34_4231).
  Phosphonoacetaldehyde <=> Phosphonoacetate. Phosphonoacetaldehyde + NAD+ + H2O <=> Phosphonoacetate + NADH + H+ (R04251, EC 1.2.1.-). Catalysed by phosphonoacetaldehyde dehydrogenase: phnY (AK34_3336).
  Phosphonoacetate <=> Acetate. Phosphonoacetate + H2O <=> Acetate + Orthophosphate (R00318, EC 3.11.1.2). Catalysed by phosphonoacetate hydrolase: phnA (AK34_3335).
  Pyruvate <=> Acetyl-CoA. Pyruvate + CoA + NAD+ <=> Acetyl-CoA + CO2 + NADH + H+ (R00209, EC 1.2.1.104). Catalysed by pyruvate dehydrogenase E1 component: aceE (AK34_970); dihydrolipoyl dehydrogenase: lpdA (AK34_1660), lpdA (AK34_972); pyruvate dehydrogenase E2 component (dihydrolipoyllysine-residue acetyltransferase): AK34_1287, aceF (AK34_971).
  Pyruvate + Succinate semialdehyde <=> 2,4-Dihydroxyhept-2-enedioate. Succinate semialdehyde + Pyruvate <=> 2,4-Dihydroxyhept-2-enedioate (R01647, EC 4.1.2.52). Catalysed by 4-hydroxy-2-oxoheptanedioate aldolase: hpaI (AK34_4136).
  Succinate semialdehyde <=> Succinate. Succinate semialdehyde + NAD+ + H2O <=> Succinate + NADH + H+ (R00713, EC 1.2.1.16). Catalysed by succinate-semialdehyde dehydrogenase / glutarate-semialdehyde dehydrogenase: gabD, AK34_3984, AK34_5580, AK34_5746.
  Succinate semialdehyde <=> Succinate. Succinate semialdehyde + NADP+ + H2O <=> Succinate + NADPH + H+ (R00714, EC 1.2.1.16, 1.2.1.79). Catalysed by succinate-semialdehyde dehydrogenase / glutarate-semialdehyde dehydrogenase: gabD, AK34_3984, AK34_5580, AK34_5746.
  (S)-3-Hydroxybutanoyl-CoA <=> Acetoacetyl-CoA. (S)-3-Hydroxybutanoyl-CoA + NADP+ <=> Acetoacetyl-CoA + NADPH + H+ (R01976, EC 1.1.1.157). Catalysed by 3-hydroxybutyryl-CoA dehydrogenase: AK34_3880, AK34_5291.
  4-Methylcatechol <=> 3-Methyl-cis,cis-hexadienedioate. 4-Methylcatechol + Oxygen <=> 3-Methyl-cis,cis-hexadienedioate (R05299, EC 1.13.11.1). Catalysed by catechol 1,2-dioxygenase: catA.
  3-Methyl-cis,cis-hexadienedioate <=> 3-Methylmuconolactone (R09229, EC 5.5.1.1). Catalysed by muconate cycloisomerase: AK34_4637.
  Oxaloacetate <=> Phosphoenolpyruvate. GTP + Oxaloacetate <=> GDP + Phosphoenolpyruvate + CO2 (R00431, EC 4.1.1.32). Catalysed by phosphoenolpyruvate carboxykinase (GTP): AK34_3935.
  Oxaloacetate <=> Phosphoenolpyruvate. ITP + Oxaloacetate <=> IDP + Phosphoenolpyruvate + CO2 (R00726, EC 4.1.1.32). Catalysed by phosphoenolpyruvate carboxykinase (GTP): AK34_3935.
  L-Glutamate <=> L-Glutamine. 2 L-Glutamate + NADP+ <=> L-Glutamine + 2-Oxoglutarate + NADPH + H+ (R00114, EC 1.4.1.13). Catalysed by glutamate synthase (NADPH) large chain: AK34_2742; glutamate synthase (NADPH) small chain: gltD.
  L-Glutamate <=> 2-Oxoglutarate. L-Glutamate + NAD+ + H2O <=> 2-Oxoglutarate + Ammonia + NADH + H+ (R00243, EC 1.4.1.2, 1.4.1.3). Catalysed by glutamate dehydrogenase (NAD(P)+): AK34_2480; glutamate dehydrogenase: AK34_3805.
  2-Oxoglutarate <=> Succinyl-CoA. 2-Oxoglutarate + CoA + NAD+ <=> Succinyl-CoA + CO2 + NADH + H+ (R08549, EC 1.2.1.105). Catalysed by 2-oxoglutarate dehydrogenase E1 component: sucA (AK34_1662); dihydrolipoyl dehydrogenase: lpdA; 2-oxoglutarate dehydrogenase E2 component (dihydrolipoamide succinyltransferase): sucB (AK34_1661).
  4-Aminobutanoate <=> Succinate semialdehyde. 4-Aminobutanoate + 2-Oxoglutarate <=> Succinate semialdehyde + L-Glutamate (R01648, EC 2.6.1.19). Catalysed by 4-aminobutyrate aminotransferase: gabT (AK34_3284).
  L-Glutamate <=> L-Glutamyl-tRNA(Glu). tRNA(Glu) + L-Glutamate + ATP <=> L-Glutamyl-tRNA(Glu) + Diphosphate + AMP (R05578, EC 6.1.1.17). Catalysed by glutamyl-tRNA synthetase: gltX (AK34_1044).
  L-Glutamyl-tRNA(Glu) <=> (S)-4-Amino-5-oxopentanoate. L-Glutamyl-tRNA(Glu) + NADPH + H+ <=> (S)-4-Amino-5-oxopentanoate + tRNA(Glu) + NADP+ (R04109, EC 1.2.1.70). Catalysed by glutamyl-tRNA reductase: hemA (AK34_2635).
  (S)-4-Amino-5-oxopentanoate <=> 5-Aminolevulinate. 5-Aminolevulinate <=> (S)-4-Amino-5-oxopentanoate (R02272, EC 5.4.3.8). Catalysed by glutamate-1-semialdehyde 2,1-aminomutase: hemL (AK34_2222), AK34_5025.
  5-Aminolevulinate <=> Porphobilinogen. 2 5-Aminolevulinate <=> Porphobilinogen + 2 H2O (R00036, EC 4.2.1.24). Catalysed by porphobilinogen synthase: AK34_2766.
  Porphobilinogen <=> Hydroxymethylbilane. 4 Porphobilinogen + H2O <=> Hydroxymethylbilane + 4 Ammonia (R00084, EC 2.5.1.61). Catalysed by hydroxymethylbilane synthase: hemC (AK34_660).
  Hydroxymethylbilane <=> Uroporphyrinogen III. Hydroxymethylbilane <=> Uroporphyrinogen III + H2O (R03165, EC 4.2.1.75). Catalysed by uroporphyrinogen III methyltransferase / synthase: AK34_661.
  Uroporphyrinogen III <=> Precorrin 2. 2 S-Adenosyl-L-methionine + Uroporphyrinogen III <=> 2 S-Adenosyl-L-homocysteine + Precorrin 2 (R03194, EC 2.1.1.107). Catalysed by uroporphyrin-III C-methyltransferase: cobA (AK34_1448), cobA (AK34_3906), cobA (AK34_609); uroporphyrinogen III methyltransferase / synthase: AK34_661.
  Isocitrate <=> Glyoxylate. Isocitrate <=> Succinate + Glyoxylate (R00479, EC 4.1.3.1). Catalysed by isocitrate/methylisocitrate lyase: aceA.
  3-Phospho-D-glycerate <=> 3-Phosphonooxypyruvate. 3-Phospho-D-glycerate + NAD+ <=> 3-Phosphonooxypyruvate + NADH + H+ (R01513, EC 1.1.1.95). Catalysed by D-3-phosphoglycerate dehydrogenase / 2-oxoglutarate reductase: AK34_3115.
  D-Glyceraldehyde 3-phosphate <=> 3-Phospho-D-glycerate. D-Glyceraldehyde 3-phosphate + NADP+ + H2O <=> 3-Phospho-D-glycerate + NADPH + H+ (R01058, EC 1.2.1.9). Catalysed by glyceraldehyde-3-phosphate dehydrogenase (NADP+): AK34_4884.
  Glycerone phosphate <=> Methylglyoxal. Glycerone phosphate <=> Methylglyoxal + Orthophosphate (R01016, EC 4.2.3.3). Catalysed by methylglyoxal synthase: mgsA (AK34_814).
  D-Ribose 5-phosphate <=> 5-Phospho-alpha-D-ribose 1-diphosphate. ATP + D-Ribose 5-phosphate <=> AMP + 5-Phospho-alpha-D-ribose 1-diphosphate (R01049, EC 2.7.6.1). Catalysed by ribose-phosphate pyrophosphokinase: prs (AK34_301).
  N6-Hydroxy-L-lysine <=> N6-Acetyl-N6-hydroxy-L-lysine. Acetyl-CoA + N6-Hydroxy-L-lysine <=> CoA + N6-Acetyl-N6-hydroxy-L-lysine (R03168, EC 2.3.1.102). Catalysed by acetyl CoA:N6-hydroxylysine acetyl transferase: AK34_1454, AK34_1458.
  D-Lysine <=> 6-Amino-2-oxohexanoate. D-Lysine + 2-Oxo acid <=> 6-Amino-2-oxohexanoate + D-Amino acid (R02851, EC 2.6.1.21). Catalysed by D-alanine transaminase: AK34_216.
  Delta1-Piperideine-2-carboxylate <=> L-Pipecolate. L-Pipecolate + NAD+ <=> Delta1-Piperideine-2-carboxylate + NADH + H+ (R02201, EC 1.5.1.1). Catalysed by 1-piperideine-2-carboxylate/1-pyrroline-2-carboxylate reductase [NAD(P)H]: AK34_4045.
  L-Serine <=> O-Acetyl-L-serine. L-Serine + Acetyl-CoA <=> O-Acetyl-L-serine + CoA (R00586, EC 2.3.1.30). Catalysed by serine O-acetyltransferase: cysE (AK34_1021), AK34_4932.
  L-Serine <=> 5,10-Methylenetetrahydromethanopterin. L-Serine + 5,6,7,8-Tetrahydromethanopterin <=> 5,10-Methylenetetrahydromethanopterin + Glycine + H2O (R09099, EC 2.1.2.1). Catalysed by glycine hydroxymethyltransferase: AK34_2370, glyA2.
  2-Phospho-D-glycerate <=> 3-Phospho-D-glycerate (R01518, EC 5.4.2.11). Catalysed by 2,3-bisphosphoglycerate-dependent phosphoglycerate mutase: gpmA (AK34_246); 2,3-bisphosphoglycerate-dependent phosphoglycerate mutase: AK34_2464.
  alpha-D-Glucose 6-phosphate <=> beta-D-Fructose 6-phosphate (R02740, EC 5.3.1.9). Catalysed by glucose-6-phosphate isomerase: AK34_1207.
  Toluate <=> cis-1,2-Dihydroxy-4-methylcyclohexa-3,5-diene-1-carboxylate. Toluate + Oxygen + NADPH + H+ <=> cis-1,2-Dihydroxy-4-methylcyclohexa-3,5-diene-1-carboxylate + NADP+ (R05291, EC 1.14.12.-). Catalysed by benzoate/toluate 1,2-dioxygenase subunit alpha: cbdA; benzoate/toluate 1,2-dioxygenase subunit beta: benB; benzoate/toluate 1,2-dioxygenase reductase component: AK34_5716.
  cis-1,2-Dihydroxy-4-methylcyclohexa-3,5-diene-1-carboxylate <=> 4-Methylcatechol. cis-1,2-Dihydroxy-4-methylcyclohexa-3,5-diene-1-carboxylate + NADP+ <=> 4-Methylcatechol + CO2 + NADPH + H+ (R05293, EC 1.3.1.67). Catalysed by dihydroxycyclohexadiene carboxylate dehydrogenase: AK34_5715.
  Homogentisate <=> 4-Maleylacetoacetate. Homogentisate + Oxygen <=> 4-Maleylacetoacetate (R02519, EC 1.13.11.5). Catalysed by homogentisate 1,2-dioxygenase: hmgA (AK34_2352).
  4-Maleylacetoacetate <=> 4-Fumarylacetoacetate (R03181, EC 5.2.1.2). Catalysed by maleylacetoacetate isomerase: maiA (AK34_293).
  3-Fumarylpyruvate <=> Fumarate + Pyruvate. 3-Fumarylpyruvate + H2O <=> Fumarate + Pyruvate (R01085, EC 3.7.1.20). Catalysed by fumarylpyruvate hydrolase: AK34_3901.
  4-Hydroxybenzoate <=> Phenol. 4-Hydroxybenzoate <=> Phenol + CO2 (R01238, EC 4.1.1.61). Catalysed by flavin prenyltransferase: AK34_2639.
  3,4-Dihydroxybenzoate <=> 3-Carboxy-cis,cis-muconate. 3,4-Dihydroxybenzoate + Oxygen <=> 3-Carboxy-cis,cis-muconate (R01631, EC 1.13.11.3). Catalysed by protocatechuate 3,4-dioxygenase, alpha subunit: pcaG (AK34_4190); protocatechuate 3,4-dioxygenase, beta subunit: pcaH (AK34_4189).
  Formate <=> CO2. Formate + NAD+ <=> H+ + CO2 + NADH (R00519, EC 1.17.1.9). Catalysed by formate dehydrogenase: fdh (AK34_5570); formate dehydrogenase major subunit: AK34_2144, fdnG (AK34_4445), AK34_4446; formate dehydrogenase iron-sulfur subunit: AK34_2143, fdxH (AK34_4444); formate dehydrogenase subunit delta: AK34_2145; formate dehydrogenase subunit gamma: AK34_2142, AK34_4443.
  4-Hydroxybenzoate <=> 3,4-Dihydroxybenzoate. 4-Hydroxybenzoate + Oxygen + NADPH + H+ <=> 3,4-Dihydroxybenzoate + NADP+ + H2O (R01298, EC 1.14.13.2). Catalysed by p-hydroxybenzoate 3-monooxygenase: AK34_4928.
  Benzoate <=> (1R,6S)-1,6-Dihydroxycyclohexa-2,4-diene-1-carboxylate. Benzoate + NADPH + H+ + Oxygen <=> (1R,6S)-1,6-Dihydroxycyclohexa-2,4-diene-1-carboxylate + NADP+ (R05622, EC 1.14.12.10). Catalysed by benzoate/toluate 1,2-dioxygenase subunit alpha: cbdA; benzoate/toluate 1,2-dioxygenase subunit beta: benB; benzoate/toluate 1,2-dioxygenase reductase component: AK34_5716.
  Methylamine <=> Formaldehyde. Methylamine + H2O + 2 Amicyanin <=> Formaldehyde + Ammonia + 2 Reduced amicyanin + 2 H+ (R00606, EC 1.4.9.1). Catalysed by methylamine dehydrogenase light chain: aauA (AK34_3492); methylamine dehydrogenase heavy chain: AK34_3489.
  Formaldehyde <=> Formate. Formaldehyde + NAD+ + H2O <=> Formate + NADH + H+ (R00604, EC 1.2.1.46). Catalysed by glutathione-independent formaldehyde dehydrogenase: fdhA (AK34_3459).
  S-(Hydroxymethyl)glutathione <=> S-Formylglutathione. S-(Hydroxymethyl)glutathione + NAD+ <=> S-Formylglutathione + NADH + H+ (R06983, EC 1.1.1.284). Catalysed by S-(hydroxymethyl)glutathione dehydrogenase / alcohol dehydrogenase: AK34_485.
  S-Formylglutathione <=> Formate. S-Formylglutathione + H2O <=> Formate + Glutathione (R00527, EC 3.1.2.12). Catalysed by S-formylglutathione hydrolase: fghA (AK34_486).
  D-Gluconic acid <=> 6-Phospho-D-gluconate. ATP + D-Gluconic acid <=> ADP + 6-Phospho-D-gluconate (R01737, EC 2.7.1.12). Catalysed by gluconokinase: AK34_2485.
  D-Gluconic acid <=> 2-Keto-D-gluconic acid. D-Gluconic acid + NADP+ <=> 2-Keto-D-gluconic acid + NADPH + H+ (R01739, EC 1.1.1.215). Catalysed by glyoxylate/hydroxypyruvate/2-ketogluconate reductase: ghrB, AK34_2070.
  D-Gluconic acid <=> 2-Keto-D-gluconic acid. D-Gluconic acid + FAD <=> 2-Keto-D-gluconic acid + FADH2 (R01741, EC 1.1.99.3). Catalysed by gluconate 2-dehydrogenase alpha chain: AK34_4149; gluconate 2-dehydrogenase gamma chain: AK34_4150; gluconate 2-dehydrogenase (acceptor) , cytochrome c subunit: AK34_3985, AK34_4148.
  L-Aspartate 4-semialdehyde <=> (2S,4S)-4-Hydroxy-2,3,4,5-tetrahydrodipicolinate. L-Aspartate 4-semialdehyde + Pyruvate <=> (2S,4S)-4-Hydroxy-2,3,4,5-tetrahydrodipicolinate + H2O (R10147, EC 4.3.3.7). Catalysed by 4-hydroxy-tetrahydrodipicolinate synthase: dapA (AK34_1012), dapA (AK34_161), AK34_1708, AK34_5035, AK34_5197.
  5-Hydroxyectoine <=> (2S,3S)-2-Acetamido-3-hydroxy-4-aminobutyrate. 5-Hydroxyectoine + H2O <=> (2S,3S)-2-Acetamido-3-hydroxy-4-aminobutyrate (R13638, EC 3.5.4.44). Catalysed by ectoine hydrolase: eutD.
  (2S,3S)-2-Acetamido-3-hydroxy-4-aminobutyrate <=> 4-Amino-L-allothreonine. (2S,3S)-2-Acetamido-3-hydroxy-4-aminobutyrate + H2O <=> 4-Amino-L-allothreonine + Acetate (R13639, EC 3.5.1.125). Catalysed by N2-acetyl-L-2,4-diaminobutanoate deacetylase: eutE.
  2-Oxohept-3-enedioate <=> 2,4-Dihydroxyhept-2-enedioate. 2-Oxohept-3-enedioate + H2O <=> 2,4-Dihydroxyhept-2-enedioate (R04132, EC 4.2.1.-). Catalysed by 2-oxo-hept-3-ene-1,7-dioate hydratase: hpaH (AK34_4137).
  Pimeloyl-CoA <=> 6-Carboxyhex-2-enoyl-CoA. Pimeloyl-CoA + NAD+ <=> 6-Carboxyhex-2-enoyl-CoA + NADH + H+ (R05311, EC 1.3.1.62). Catalysed by pimeloyl-CoA dehydrogenase large subunit: AK34_228, AK34_878; pimeloyl-CoA dehydrogenase small subunit: AK34_229, AK34_879.
  3-Hydroxypimeloyl-CoA <=> 3-Oxopimeloyl-CoA. 3-Hydroxypimeloyl-CoA + NAD+ <=> 3-Oxopimeloyl-CoA + NADH + H+ (R05305, EC 1.1.1.35). Catalysed by 3-hydroxyacyl-CoA dehydrogenase: AK34_1218, AK34_227, AK34_369.
  3-Oxopimeloyl-CoA <=> Glutaryl-CoA. 3-Oxopimeloyl-CoA + CoA <=> Glutaryl-CoA + Acetyl-CoA (R05586, EC 2.3.1.16). Catalysed by acetyl-CoA acyltransferase: AK34_1220, AK34_370.
  Xanthine <=> Urate. Xanthine + NAD+ + H2O <=> Urate + NADH + H+ (R02103, EC 1.17.1.4). Catalysed by xanthine dehydrogenase YagR molybdenum-binding subunit: AK34_156; xanthine dehydrogenase YagS FAD-binding subunit: AK34_155; xanthine dehydrogenase small subunit: xdhA (AK34_2341); xanthine dehydrogenase large subunit: xdhB (AK34_2340); xanthine dehydrogenase YagT iron-sulfur-binding subunit: AK34_154.
  5-Hydroxyisourate <=> 5-Hydroxy-2-oxo-4-ureido-2,5-dihydro-1H-imidazole-5-carboxylate. 5-Hydroxyisourate + H2O <=> 5-Hydroxy-2-oxo-4-ureido-2,5-dihydro-1H-imidazole-5-carboxylate (R06601, EC 3.5.2.17). Catalysed by 5-hydroxyisourate hydrolase: uraH (AK34_1164).
  (S)-Allantoin <=> Allantoate. (S)-Allantoin + H2O <=> Allantoate (R02425, EC 3.5.2.5). Catalysed by allantoinase: AK34_1158.
  Allantoate <=> (S)-Ureidoglycolate + Urea. Allantoate + H2O <=> (S)-Ureidoglycolate + Urea (R02422, EC 3.5.3.4). Catalysed by allantoicase: alc (AK34_1160), alc (AK34_2502).
  Urea <=> HCO3- + Ammonia. Urea + 2 H2O <=> HCO3- + 2 Ammonia (R13420, EC 3.5.1.5). Catalysed by urease subunit alpha: ureC (AK34_2268); urease subunit beta: ureB (AK34_2267); urease subunit gamma: ureA (AK34_2266).
  Ammonia <=> L-Glutamine. ATP + L-Glutamate + Ammonia <=> ADP + Orthophosphate + L-Glutamine (R00253, EC 6.3.1.2). Catalysed by glutamine synthetase: AK34_116, AK34_947, glnA (AK34_958).
  (S)-Ureidoglycine <=> (S)-Ureidoglycolate. (S)-Ureidoglycine + H2O <=> (S)-Ureidoglycolate + Ammonia (R05554, EC 3.5.3.26). Catalysed by (S)-ureidoglycine aminohydrolase: AK34_3241.
  (S)-Allantoin <=> (R)(-)-Allantoin (R03925, EC 5.1.99.3). Catalysed by allantoin racemase: AK34_1157.
  Acrylic acid <=> Acrylamide. Acrylic acid + Ammonia <=> Acrylamide + H2O (R05551, EC 3.5.1.4). Catalysed by amidase: AK34_2878, AK34_3798, AK34_4854, AK34_5509.
  O-Succinyl-L-homoserine + Hydrogen sulfide <=> L-Homocysteine + Succinate (R01288, EC 2.5.1.-). Catalysed by O-succinylhomoserine sulfhydrylase: metZ (AK34_4462).
  Hydrogen sulfide <=> Polysulfide. n Hydrogen sulfide + n Quinone <=> Polysulfide + n Hydroquinone (R10152, EC 1.8.5.4). Catalysed by sulfide:quinone oxidoreductase: AK34_1362, AK34_1700.
  3-Oxoadipate <=> 3-Oxoadipyl-CoA. Succinyl-CoA + 3-Oxoadipate <=> Succinate + 3-Oxoadipyl-CoA (R02990, EC 2.8.3.6). Catalysed by 3-oxoadipate CoA-transferase, alpha subunit: pcaI (AK34_4927); 3-oxoadipate CoA-transferase, beta subunit: pcaJ (AK34_4926).
  Methanethiol <=> Hydrogen sulfide. Methanethiol + Oxygen + H2O <=> Hydrogen sulfide + Formaldehyde + Hydrogen peroxide (R01851, EC 1.8.3.4). Catalysed by methanethiol oxidase: AK34_511.
  Thiosulfate <=> Sulfite. Thiosulfate + Cyanide ion <=> Sulfite + Thiocyanate (R01931, EC 2.8.1.1). Catalysed by thiosulfate/3-mercaptopyruvate sulfurtransferase: AK34_4544.
  D-Glucose 1-phosphate <=> UDP-glucose. UTP + D-Glucose 1-phosphate <=> Diphosphate + UDP-glucose (R00289, EC 2.7.7.9). Catalysed by UTP--glucose-1-phosphate uridylyltransferase: galU (AK34_1732), galU (AK34_4453).
  UDP-glucose <=> UDP-glucuronate. UDP-glucose + H2O + 2 NAD+ <=> UDP-glucuronate + 2 NADH + 2 H+ (R00286, EC 1.1.1.22). Catalysed by UDPglucose 6-dehydrogenase: AK34_2124, AK34_4590.
  O-Phospho-L-serine <=> L-Serine. O-Phospho-L-serine + H2O <=> L-Serine + Orthophosphate (R00582, EC 3.1.3.3). Catalysed by phosphoserine phosphatase: serB (AK34_1343).
  (R)-Lactate <=> Pyruvate. (R)-Lactate + NAD+ <=> Pyruvate + NADH + H+ (R00704, EC 1.1.1.28). Catalysed by D-lactate dehydrogenase: AK34_2347.
  Ethanol <=> Acetaldehyde. Ethanol + NADP+ <=> Acetaldehyde + NADPH + H+ (R00746, EC 1.1.1.2). Catalysed by alcohol dehydrogenase (NADP+): AK34_3144.
  Ethanol <=> Acetaldehyde. Ethanol + NAD+ <=> Acetaldehyde + NADH + H+ (R00754, EC 1.1.1.1). Catalysed by S-(hydroxymethyl)glutathione dehydrogenase / alcohol dehydrogenase: AK34_485; alcohol dehydrogenase, propanol-preferring: AK34_1822, AK34_5128.
  D-Fructose 1-phosphate <=> Glycerone phosphate. D-Fructose 1-phosphate <=> Glycerone phosphate + D-Glyceraldehyde (R02568, EC 4.1.2.13). Catalysed by fructose-bisphosphate aldolase, class II: fba.
  alpha-D-Glucose <=> beta-D-Glucose (R01602, EC 5.1.3.3). Catalysed by aldose 1-epimerase: AK34_2520, AK34_5074, AK34_5285.
  beta-D-Glucose <=> D-Glucono-1,5-lactone. beta-D-Glucose + NAD+ <=> D-Glucono-1,5-lactone + NADH + H+ (R01520, EC 1.1.1.47). Catalysed by glucose 1-dehydrogenase: AK34_698.
  beta-D-Glucose <=> D-Glucono-1,5-lactone. beta-D-Glucose + NADP+ <=> D-Glucono-1,5-lactone + NADPH + H+ (R01521, EC 1.1.1.47). Catalysed by glucose 1-dehydrogenase: AK34_698.
  beta-D-Glucose <=> beta-D-Glucose 6-phosphate. ATP + beta-D-Glucose <=> ADP + beta-D-Glucose 6-phosphate (R01600, EC 2.7.1.2). Catalysed by glucokinase: glk (AK34_2216).
  alpha-D-Glucose <=> alpha-D-Glucose 6-phosphate. ATP + alpha-D-Glucose <=> ADP + alpha-D-Glucose 6-phosphate (R01786, EC 2.7.1.2). Catalysed by glucokinase: glk.
  D-Glucose 1-phosphate <=> alpha-D-Glucose 6-phosphate (R00959, EC 5.4.2.2). Catalysed by phosphomannomutase / phosphoglucomutase: AK34_2275.
  Butanoyl-CoA <=> Crotonoyl-CoA. Butanoyl-CoA + NAD+ <=> Crotonoyl-CoA + NADH + H+ (R01171, EC 1.3.1.44). Catalysed by enoyl-[acyl-carrier protein] reductase / trans-2-enoyl-CoA reductase (NAD+): AK34_3233.
  myo-Inositol <=> 2,4,6/3,5-Pentahydroxycyclohexanone. myo-Inositol + NAD+ <=> 2,4,6/3,5-Pentahydroxycyclohexanone + NADH + H+ (R01183, EC 1.1.1.18). Catalysed by myo-inositol 2-dehydrogenase / D-chiro-inositol 1-dehydrogenase: AK34_1744, iolG (AK34_402).

Name of this pathway: Microbial metabolism in diverse environments - Burkholderia dolosa
KEGG pathway bdl01120
